Propanoate metabolism in an organism or community that the file does not name
Subsystem of gapfilled_cpd00017_c0 (C-CoMP-STC/GEM-mit1002), a genome-scale metabolic model of an organism or community that the file does not name. It holds 11 reactions and 14 genes.
The model file names no subsystems; reactions are grouped by the subsystem or pathway that their identifiers have in BiGG, VMH, KEGG or MetaCyc, so a group may be only a fragment of its pathway.

- Methylisocitrate <-> Pyruvate + Succinate in the cytosol. (2S,3R)-3-hydroxybutane-1,2,3-tricarboxylate pyruvate-lyase (succinate-forming) (EC 4.1.3.30), encoded by 3023.
- Pyruvate + D-methylmalonyl-CoA <-> Oxaloacetate + Propionyl-CoA in the cytosol. (S)-2-Methyl-3-oxopropanoyl-CoA:pyruvate carboxyltransferase (EC 2.1.3.1), no gene assigned.
- H2O + Oxaloacetate + Propionyl-CoA -> CoA + H+ + 2-Methylcitrate in the cytosol. propanoyl-CoA:oxaloacetate C-propanoyltransferase (thioester-hydrolysing, 1-carboxyethyl-forming) (EC 2.3.3.5, 4.1.3.31), encoded by 3024.
- Phosphate + Propionyl-CoA <-> CoA + Propionyl phosphate in the cytosol. propanoyl-CoA:phosphate propanoyltransferase (EC 2.3.1.-, 2.3.1.222, 2.3.1.8), encoded by 1421.
- ATP + Propionate <-> ADP + Propionyl phosphate in the cytosol. ATP:propanoate phosphotransferase (EC 2.7.2.1, 2.7.2.15), no gene assigned.
- Glycerone-phosphate -> Phosphate + 2-Oxopropanal in the cytosol. glycerone-phosphate phosphate-lyase (methylglyoxal-forming) (EC 4.2.3.3), encoded by 458 or 1799.
- NADPH + H+ + 2-Oxopropanal <-> NADP + Acetol in the cytosol. aldose reductase (methylglyoxal) (EC 1.1.1.-), encoded by 2377.
- CoA + Propionyladenylate -> AMP + H+ + Propionyl-CoA in the cytosol. Propionyladenylate:CoA propionyltransferase (EC 6.2.1.1, 6.2.1.17), encoded by 3404.
- ATP + CoA + Propionate -> ADP + Phosphate + Propionyl-CoA in the cytosol. Propanoate:CoA ligase (ADP-forming) (EC 6.2.1.13), encoded by 1410.
- Methylisocitrate <-> H2O + cis-2-Methylaconitate in the cytosol. (2S,3R)-3-Hydroxybutane-1,2,3-tricarboxylate hydro-lyase (EC 4.2.1.99), encoded by 362.
- NADH + H+ + Propanal <-> NAD + Optal in the cytosol. Propane-1,3-diol:NAD+ 1-oxidoreductase (EC 1.1.1.1, 1.1.1.202), encoded by 616 or 1394 or 3149 or 358 or 1446.